One subsystem of 685782.3 (emmamglass/ProbioticsAndWomensHealth), a genome-scale metabolic model of Bartonella rochalimae ATCC BAA-1498: 6 reactions and 8 genes.
The model file names no subsystems; reactions are grouped by the subsystem or pathway that their identifiers have in BiGG, VMH, KEGG or MetaCyc, so a group may be only a fragment of its pathway.
The model names genes by KEGG entries, such as tmai:FVE67_06405. These are probably homologs, not this organism's own genes.

1. Undecaprenyl-diphosphate phosphohydrolase, EC 3.6.1.27
   Bactoprenyl diphosphate + H2O → Undecaprenylphosphate + Phosphate + 2 H+  (cytosol)
   Genes: tmai:FVE67_06405 or bara:BA1379B_007200

2. Udpmurac(Oyl-L-Ala-D-Gamma-Glu-L-Lys-D-Ala-D-Ala):Undecaprenyl-Phosphate Phospho-N-Acetylmuramoyl-Pentapeptide-Transferase, EC 2.7.8.13
   UDPMurAc(oyl-L-Ala-D-gamma-Glu-L-Lys-D-Ala-D-Ala) + Undecaprenylphosphate ⇌ UMP + MurAc(oyl-L-Ala-D-gamma-Glu-L-Lys-D-Ala-D-Ala)-diphospho- undecaprenol  (cytosol)
   Genes: bara:BA1379B_002750

3. Udp-N-Acetylmuramoyl-L-Alanyl-Gamma-D-Glutamyl-Meso-2,6-Diaminopimeloyl-D-Alanyl-D-Alanine:Undecaprenyl-Phosphate Phospho-N-Acetylmuramoyl-Pentapeptide-Transferase, EC 2.7.8.13
   Undecaprenylphosphate + UDP-N-acetylmuramoyl-L-alanyl-D-glutamyl-6-carboxy-L-lysyl-D-alanyl- D-alanine ⇌ UMP + Undecaprenyl-diphospho-N-acetylmuramoyl-L-alanyl-D-glutamyl-meso-2-6-diaminopimeloyl-D-alanyl-D-alanine  (cytosol)
   Genes: bara:BA1379B_002750

4. Udp-N-Acetyl-D-Glucosamine:Undecaprenyl-Diphospho-N-Acetylmuramoyl-L-Alanyl-Gamma-D-Glutamyl-Meso-2,6-Diaminopimeloyl-D-Alanyl-D-Alanine 4-Beta-N-Acetylglucosaminlytransferase, EC 2.4.1.227
   Undecaprenyl-diphospho-N-acetylmuramoyl-L-alanyl-D-glutamyl-meso-2-6-diaminopimeloyl-D-alanyl-D-alanine + UDP-N-acetylglucosamine ⇌ Undecaprenyl-diphospho-N-acetylmuramoyl--N-acetylglucosamine-L-ala-D-glu-meso-2-6-diaminopimeloyl-D-ala-D-ala + UDP  (cytosol)
   Genes: bara:BA1379B_002780

5. Udp-N-Acetyl-D-Glucosamine:N-Acetyl-Alpha-D-Muramyl(Oyl-L-Ala-Gamma-D-Glu-L-Lys-D-Ala-D-Ala)-Diphosphoundecaprenol 4-Beta-N-Acetylglucosaminlytransferase, EC 2.4.1.227
   MurAc(oyl-L-Ala-D-gamma-Glu-L-Lys-D-Ala-D-Ala)-diphospho- undecaprenol + UDP-N-acetylglucosamine ⇌ Undecaprenyl-diphospho-N-acetylmuramoyl-(N-acetylglucosamine)-L-alanyl-gamma-D-glutamyl-L-lysyl-D-alanyl-D-alanine + UDP  (cytosol)
   Genes: bara:BA1379B_002780

6. Udp-N-Acetylmuramoyl-L-Alanyl-D-Glutamyl-L-Lysine:Alanyl-D-Alanine Ligase (Adp-Forming), EC 6.3.2.10
   UDP-N-acetylmuramoyl-L-alanyl-D-glutamyl-L-lysine + ATP + Ala-Ala ⇌ UDP-N-acetylmuramoyl-L-alanyl-D-glutamyl-L-lysyl-D-alanyl-D-alanine + ADP + Phosphate + H+  (cytosol)
   Genes: net:Neut_0908 or halk:CUU95_12670 or bara:BA1379B_002740 or hmo:HM1_1592

Subsystem: Peptidoglycan biosynthesis